AGORA 1.03 Bacteroides uniformis ATCC 8492, a genome-scale metabolic model of Bacteroides uniformis ATCC 8492: subsystems with one or two reactions

Aminobenzoate degradation
- 4-nitrophenyl phosphate(2-) + H2O -> H+ + phosphate + 4-Hydroxynitrobenzene, p-Nitrophenol in the cytosol. 4-Nitrophenyl phosphate phosphohydrolase, encoded by 411479.1.peg.3169 or 411479.1.peg.4082 or 411479.1.peg.604.

Tropane, piperidine and pyridine alkaloid biosynthesis
- L-allysine -> H2O + H+ + 1-piperideine-6-carboxylate in the cytosol. 2-Aminoadipate 6-semialdehyde (EC 1.2.1.31, 1.4.1.18), no gene assigned.

Phosphonate and phosphinate metabolism
- (2-Aminoethyl)phosphonate + pyruvate -> L-alanine + Phosphonoacetaldehyde in the cytosol. 2 aminoethylphosphonate pyruvate transaminase, encoded by 411479.1.peg.4050.

Miscellaneous
- methanol + NAD+ <-> formaldehyde + H+ + NADH in the cytosol. Alcohol Dehydrogenase (Methanol) (EC 1.1.1.244), no gene assigned.
- CO2 + H2O <-> H+ + Bicarbonate in the cytosol. Carboxylic Acid Dissociation, encoded by 411479.1.peg.2442.

Methane metabolism
- formaldehyde + H2O + NAD+ -> Formate + 2 H+ + NADH in the cytosol. aldehyde dehydrogenase (formaldehyde, NAD) (EC 1.2.1.46), no gene assigned.

Glutathione metabolism
- L-cysteinylglycine + H2O -> L-cysteine + Glycine in the cytosol. Alanyl Aminopeptidase (Cys-Gly) (EC 3.4.11.1, 3.4.11.2, 3.4.11.23), encoded by 411479.1.peg.1029 or 411479.1.peg.1435 or (411479.1.peg.2385 and 411479.1.peg.242).

beta-Alanine metabolism
- L-aspartate(1-) + H+ -> beta-alanine + CO2 in the cytosol. Aspartate 1-Decarboxylase (EC 4.1.1.11, 4.1.1.15), encoded by 411479.1.peg.9.

Butanoate metabolism
- ATP + butyrate <-> ADP + Butanoyl phosphate in the cytosol. Butyrate kinase, reversible (EC 2.7.2.7), encoded by 411479.1.peg.3387.
- Butanoyl-CoA + phosphate <-> Butanoyl phosphate + CoA in the cytosol. Phosphate butyryltransferase (EC 2.3.1.19), encoded by 411479.1.peg.3388.

Nitrogen metabolism
- Carbamate + 2 H+ <-> CO2 + Ammonium in the cytosol. carbamate hydro-lyase, no gene assigned.
- 2 H+ [extracellular space] + 3 Menaquinol 8 [cytosol] + Nitrite [extracellular space] -> 2 H2O [extracellular space] + 3 Menaquinone 8 [cytosol] + Ammonium [extracellular space]. Ammonia-forming cytochrome c nitrite reductase, periplasmic (Menaquinol), encoded by BACUNI_04432 and BACUNI_04431 and BACUNI_04430 and BACUNI_04429.

Benzoate degradation
- 2-Carboxy-2,5-dihydro-5-oxofuran-2-acetate + H+ -> 5-Oxo-4,5-dihydrofuran-2-acetate + CO2 in the cytosol. 4-carboxymuconolactone decarboxylase (EC 4.1.1.44), encoded by 411479.1.peg.860.

Cholesterol metabolism
- Dimethylallyl diphosphate + Isopentenyl diphosphate -> Geranyl diphosphate + Diphosphate in the cytosol. Dimethylallyltranstransferase (EC 2.5.1.1), encoded by 411479.1.peg.1299 or 411479.1.peg.1800.
- Geranyl diphosphate + Isopentenyl diphosphate -> Farnesyl diphosphate + Diphosphate in the cytosol. Geranyltranstransferase (EC 2.5.1.10), encoded by 411479.1.peg.1299 or 411479.1.peg.1800.

Nucleotide sugar metabolism
- dTTP + D-Glucose 1-phosphate + H+ -> dTDP-glucose(2-) + Diphosphate in the cytosol. Glucose-1-Phosphate Thymidylyltransferase (EC 2.7.7.24), encoded by 411479.1.peg.1767.
- dTDP-glucose(2-) -> dTDP-4-dehydro-6-deoxy-alpha-D-glucose(2-) + H2O in the cytosol. DTDPglucose 4, 6-Dehydratase (EC 4.2.1.46), encoded by 411479.1.peg.1766 or 411479.1.peg.2906 or 411479.1.peg.846.

tRNA Charging
- L-Glutamyl-tRNA(Glu) + H+ + NADPH -> L-Glutamate 1-semialdehyde + NADP+ + tRNA (Glu) in the cytosol. glutamyl-tRNA reductase (EC 1.2.1.70), no gene assigned.
- ATP + L-glutamate(1-) + tRNA (Glu) -> AMP + L-Glutamyl-tRNA(Glu) + Diphosphate in the cytosol. Glutamyl-tRNA synthetase (EC 6.1.1, 6.1.1.17, 6.1.1.24), encoded by 411479.1.peg.1074.

Tetrahydrobiopterin metabolism
- GTP + H2O -> 7,8-dihydroneopterin 3-triphosphate(4-) + Formate + H+ in the cytosol. GTP Cyclohydrolase I (EC 3.5.4.16), encoded by 411479.1.peg.3150.

Squalene and cholesterol synthesis
- Isopentenyl diphosphate <-> Dimethylallyl diphosphate in the cytosol. Isopentenyl-Diphosphate D-Isomerase (EC 5.3.3.2), encoded by 411479.1.peg.3187.

Aminophosphonate metabolism
- H2O + Phosphonoacetaldehyde -> acetaldehyde + phosphate in the cytosol. phosphonoacetaldehyde hydrolase, encoded by 411479.1.peg.4051.

Others
- NADP+ + Protein dithiol <-> H+ + NADPH + Protein disulfide in the cytosol. NADPH protein-disulfide oxidoreductase, encoded by 411479.1.peg.4014.
- 5-Hydroxyisourate + H2O <-> (R)-Allantoin + CO2 in the cytosol. RE3351C, no gene assigned.

ROS detoxification
- 2 H+ + 2 superoxide -> Hydrogen peroxide + O2 in the cytosol. Superoxide Dismutase (EC 1.15.1.1), encoded by 411479.1.peg.2400.
- Hydrogen peroxide + Reduced thioredoxin -> 2 H2O + Oxidized thioredoxin in the cytosol. hydrogen peroxide reductase (thioredoxin) (EC 1.11.1.15, 1.11.1.16), encoded by 411479.1.peg.1593 or 411479.1.peg.316.